One subsystem of 694055.4 (emmamglass/ProbioticsAndWomensHealth), a genome-scale metabolic model of Ornithinibacillus contaminans: 5 reactions and 7 genes.
The model file names no subsystems; reactions are grouped by the subsystem or pathway that their identifiers have in BiGG, VMH, KEGG or MetaCyc, so a group may be only a fragment of its pathway.
Identifiers like bha:BH0203 are KEGG genes, often of other species, which seem to stand in for this genome's matching genes.

1. D-Glucuronolactone:NAD+ oxidoreductase, EC 1.2.1.3
   Glucurone + 2 H2O + NAD ⇌ D-Glucarate + NADH + 3 H+  (cytosol)
   Genes: bha:BH0203 or vne:CFK40_10160

2. rxn07486, EC 2.7.1.69
   L-Ascorbate + Protein N-pros-phosphohistidine ⇌ L-Ascorbate 6-phosphate + Protein histidine  (cytosol)
   Genes: bcir:C2I06_15950 or pih:UB51_09680

3. L-ascorbate 6-phosphate lactonase, EC 3.1.1.-
   H2O + L-Ascorbate 6-phosphate ⇌ 3-keto-L-gulonate-6-phosphate  (cytosol)
   Genes: plen:EIM92_01785

4. L-Arabinose:NAD+ 1-oxidoreductase, EC 1.1.1.46
   alpha-L-Arabinose + NAD ⇌ L-Arabinono-1,4-lactone + NADH + H+  (cytosol)
   Genes: led:BBK82_32245

5. L-Galactose:Nad+ 1-Oxidoreductase, EC 1.1.1.122, 1.1.1.316
   L-Galactose + NAD ⇌ L-Galactono-1,4-lactone + NADH + H+  (cytosol)
   Genes: rhoz:GXP67_16440

Subsystem: Ascorbate and aldarate metabolism